Lactobacillus sunkii DSM 19904 (Tjmoutinho/Lactobacillus): Streptomycin biosynthesis
Organism: Lentilactobacillus sunkii DSM 19904
4 reactions and 5 genes.
The model file names no subsystems; reactions are grouped by the subsystem or pathway that their identifiers have in BiGG, VMH, KEGG or MetaCyc, so a group may be only a fragment of its pathway.

reaction | equation | compartment | EC | gene rule | PMID
dTDPglucose 4,6-hydro-lyase | dTDPglucose → H2O + dTDP-4-oxo-6-deoxy-D-glucose | cytosol | 4.2.1.46 | 1423808_._3_._peg_._2131 | -
1D-myo-Inositol 3-phosphate phosphohydrolase | H2O + Inositol 3-phosphate → Phosphate + L-Inositol | cytosol | 3.1.3.25 | 1423808_._3_._peg_._2015 | -
ATP:streptomycin 6-phosphotransferase | ATP + Streptomycin ⇌ ADP + Streptomycin 6-phosphate | cytosol | 2.7.1.72 | 1423808_._3_._peg_._195 or 1423808_._3_._peg_._750 | -
ATP:D-glucose 6-phosphotransferase | ATP + D-Glucose ⇌ ADP + H+ + D-glucose-6-phosphate | cytosol | 2.7.1.1, 2.7.1.2 | 1423808_._3_._peg_._107 | -